MetaCyc:myo-inositol biosynthesis in an organism or community that the file does not name
Subsystem of Model Exported from COBRA Toolbox (emilpaulitz/PCM), a genome-scale metabolic model of an organism or community that the file does not name. It holds 3 reactions and 2 genes.

1. 1D-myo-inositol-3-phosphate lyase (isomerizing), EC 5.5.1.4
   D-Glucose 6-phosphate + 0.448643 prot_standard => 1D-myo-Inositol 3-phosphate  (chloroplast)

2. 1D-myo-inositol 3-phosphate phosphohydrolase, EC 3.1.3.25
   H2O, water + 1D-myo-Inositol 3-phosphate + 0.0419206 prot_Q94F00 => Orthophosphate + 2 H+, proton + myo-Inositol  (chloroplast)
   Genes: At1g31190
   Note: Imported from aragem model, gpr from Uniprot

3. 1D-myo-inositol 3-phosphate phosphohydrolase, EC 3.1.3.25
   H2O, water + 1D-myo-Inositol 3-phosphate + 0.03963 prot_Q6NPM8 => Orthophosphate + 2 H+, proton + myo-Inositol  (chloroplast)
   Genes: At4g39120
   Note: Imported from aragem model, gpr from Uniprot